One subsystem of iIA409_Ca_W_Cu (mkulyashov/20ZR_CS_GSM_model_mSystems), a genome-scale metabolic model of an organism or community that the file does not name: 9 reactions and 11 genes.
The model file names no subsystems; reactions are grouped by the subsystem or pathway that their identifiers have in BiGG, VMH, KEGG or MetaCyc, so a group may be only a fragment of its pathway.

- ATP + D-ribose 5-phosphate → H+ + AMP + 5-phospho-alpha-D-ribose 1-diphosphate in the cytosol. ribose-phosphate pyrophosphokinase (EC 2.7.6.1), encoded by MEALZ_3369 or MEALZ_3129.
- ATP + 5-phospho-alpha-D-ribose 1-diphosphate → diphosphate + phosphoribosyl-ATP in the cytosol. atp phosphoribosyltransferase (EC 2.4.2.17), encoded by MEALZ_0637 or MEALZ_3059.
- H2O + phosphoribosyl-ATP → H+ + diphosphate + 1-(5-phospho-D-ribosyl)-AMP in the cytosol. phosphoribosyl-atp pyrophosphatase (EC 3.6.1.31), encoded by MEALZ_0078.
- H2O + 1-(5-phospho-D-ribosyl)-AMP → 1-(5-phosphoribosyl)-5-[(5-phosphoribosylamino)methylideneamino]imidazole-4-carboxamide in the cytosol. phosphoribosyl-amp cyclohydrolase (EC 3.5.4.19), encoded by MEALZ_0077 or MEALZ_0824.
- 1-(5-phosphoribosyl)-5-[(5-phosphoribosylamino)methylideneamino]imidazole-4-carboxamide → phosphoribulosylformimino-AICAR-P in the cytosol. 1-(5-phosphoribosyl)-5-[(5- phosphoribosylamino)methylideneamino] imidazole-4-carboxamide isomerase (EC 5.3.1.16), encoded by MEALZ_0075.
- L-glutamine + phosphoribulosylformimino-AICAR-P → H+ + L-glutamate + aminoimidazole carboxamide ribonucleotide + D-erythro-imidazole-glycerol-phosphate in the cytosol. imidazole-glycerol-3-phosphate synthase (EC 2.4.2.-, 4.1.3.-, 4.3.2.), encoded by MEALZ_0074.
- D-erythro-imidazole-glycerol-phosphate → H2O + imidazole acetol-phosphate in the cytosol. imidazoleglycerol-phosphate dehydratase (EC 4.2.1.19), encoded by MEALZ_0073.
- H2O + L-histidinol-phosphate → phosphate + histidinol in the cytosol. histidinol-phosphatase (EC 3.1.3.15), no gene assigned.
- H2O + 2 NAD+ + histidinol ⇌ 3 H+ + 2 NADH + L-histidine in the cytosol. histidinol dehydrogenase (EC 1.1.1.23), encoded by MEALZ_0636.

Genes: MEALZ_3369, MEALZ_3129, MEALZ_0637, MEALZ_3059, MEALZ_0078, MEALZ_0077, MEALZ_0824, MEALZ_0075, MEALZ_0074, MEALZ_0073, MEALZ_0636

Subsystem: Histidine metabolism